Vitamins & Cofactor Biosynthesis in an organism or community that the file does not name
Subsystem of bin58.mdl (vicru93/Community-scale-metabolic-modelling-in-AD), a genome-scale metabolic model of an organism or community that the file does not name. It holds 3 reactions.
The model file names no subsystems; reactions are grouped by the subsystem or pathway that their identifiers have in BiGG, VMH, KEGG or MetaCyc, so a group may be only a fragment of its pathway.

1. 7,8-didemethyl-8-hydroxy-5-deazariboflavin synthetase
   H2O + 2 NADP + p-hydroxyphenylpyruvate + 4--1-D-Ribitylamino-5-aminouracil => 7,8-didemethyl-8-hydroxy-5-deazariboflavin + 2 NADPH + NH3 + 2 H+ + Oxalate  (cytosol)

2. 2-phospho-L-lactate synthase
   GTP + L-Lactate => GDP + H+ + 2-phospho-L-lactate  (cytosol)

3. LPPG synthetase
   2-phospho-L-lactate + GTP => lactyl-(2)-diphospho-(5')-guanosine + PPi  (cytosol)